Transport, extracellular in Streptococcus dysgalactiae subsp equisimilis AC 2713 (part 2 of 3)
Subsystem of AGORA2 Streptococcus dysgalactiae subsp equisimilis AC 2713, a genome-scale metabolic model of Streptococcus dysgalactiae subsp equisimilis AC 2713, version 2.01. It holds 462 reactions and 130 genes.

reaction | equation | compartment | EC | gene rule | PMID
DDEAte: beta-glucuronidase reaction product export Di-N-Desethylamiodarone (DDEA) | Di-N-Desethylamiodarone (DDEA) [cytosol] => Di-N-Desethylamiodarone (DDEA) [extracellular space] | several | - | - | -
DES_ASTZL_GLCt: transport of D-Glucuronate Desmethylastemozole Glucuronide | Desmethylastemozole Glucuronide [extracellular space] => Desmethylastemozole Glucuronide [cytosol] | several | - | 759913.3.1362.peg | -
DES_ASTZLte: beta-glucuronidase reaction product export Desmethylastemizole | Desmethylastemizole [cytosol] => Desmethylastemizole [extracellular space] | several | - | - | -
DFDCYTDabc: Gemcitabine (2,2-difluorodeoxycytidine) Purine nucleoside ABC transporter | ATP [cytosol] + Gemcitabine [extracellular space] + H2O [cytosol] => ADP [cytosol] + Gemcitabine [cytosol] + H+ [cytosol] + phosphate [cytosol] | several | - | 759913.3.996_25.peg or 759913.3.997_24.peg or 759913.3.999_22.peg | -
DFDURIte: 2,2-Difluorodeoxyuridine export | 2,2-Difluorodeoxyuridine [cytosol] => 2,2-Difluorodeoxyuridine [extracellular space] | several | - | 759913.3.996_25.peg or 759913.3.997_24.peg or 759913.3.999_22.peg | -
DIGOXIN_GLCt: transport of D-Glucuronate Digoxin 16-Glucuronide | Digoxin 16-Glucuronide [extracellular space] => Digoxin 16-Glucuronide [cytosol] | several | - | 759913.3.1362.peg | -
DIGOXINte: beta-glucuronidase reaction product export Digoxin | Digoxin [cytosol] => Digoxin [extracellular space] | several | - | - | -
DLB_GLCt: transport of D-Glucuronate Deleobuvir Glucuronide | Deleobuvir Glucuronide [extracellular space] => Deleobuvir Glucuronide [cytosol] | several | - | 759913.3.1362.peg | -
DLBte: beta-glucuronidase reaction product export Deleobuvir | Deleobuvir [cytosol] => Deleobuvir [extracellular space] | several | - | - | -
DNPZ_5DESte: beta-glucuronidase reaction product export 5-O-Desmethyl Donepezil | 5-O-Desmethyl Donepezil [cytosol] => 5-O-Desmethyl Donepezil [extracellular space] | several | - | - | -
DNPZ_6DESte: beta-glucuronidase reaction product export 6-O-Desmethyldonepezil | 6-O-Desmethyldonepezil [cytosol] => 6-O-Desmethyldonepezil [extracellular space] | several | - | - | -
DNPZ_M11t: transport of D-Glucuronate Donepezil Metabolite M11 | Donepezil Metabolite M11 [extracellular space] => Donepezil Metabolite M11 [cytosol] | several | - | 759913.3.1362.peg | -
DNPZ_M12t: transport of D-Glucuronate Donepezil Metabolite M12 | Donepezil Metabolite M12 [extracellular space] => Donepezil Metabolite M12 [cytosol] | several | - | 759913.3.1362.peg | -
DNPZ_M13t: transport of D-Glucuronate Donepezil Metabolite M13 | Donepezil Metabolite M13 [extracellular space] => Donepezil Metabolite M13 [cytosol] | several | - | 759913.3.1362.peg | -
DNPZ_M14t: transport of D-Glucuronate Donepezil Metabolite M14 | Donepezil Metabolite M14 [extracellular space] => Donepezil Metabolite M14 [cytosol] | several | - | 759913.3.1362.peg | -
DNPZ_M9te: beta-glucuronidase reaction product export Donepezil Metabolite M9 | Donepezil Metabolite M9 [cytosol] => Donepezil Metabolite M9 [extracellular space] | several | - | - | -
DOH_ETR_GLCt: transport of D-Glucuronate Etravarine Dihydroxylated Glucuronide | Etravarine Dihydroxylated Glucuronide [extracellular space] => Etravarine Dihydroxylated Glucuronide [cytosol] | several | - | 759913.3.1362.peg | -
DOH_ETRte: beta-glucuronidase reaction product export Etravarine Dihydroxylated (M4  M5  M6) | Etravarine Dihydroxylated (M4, M5, M6) [cytosol] => Etravarine Dihydroxylated (M4, M5, M6) [extracellular space] | several | - | - | -
DOH_VCZ_GLCt: transport of D-Glucuronate Dihydroxyvoriconazole Glucuronide | Dihydroxyvoriconazole Glucuronide [extracellular space] => Dihydroxyvoriconazole Glucuronide [cytosol] | several | - | 759913.3.1362.peg | -
DOH_VCZte: beta-glucuronidase reaction product export Dihydroxyvoriconazole | Dihydroxyvoriconazole [cytosol] => Dihydroxyvoriconazole [extracellular space] | several | - | - | -
DRIBabc: Deoxyribose transport via ABC system | ATP [cytosol] + 2-deoxy-D-ribose [extracellular space] + H2O [cytosol] => ADP [cytosol] + 2-deoxy-D-ribose [cytosol] + H+ [cytosol] + phosphate [cytosol] | several | - | SDSE_RS18265 and SDSE_RS18250 and SDSE_RS18260 and SDSE_RS18255 | -
DXO_GLCt: transport of D-Glucuronate Dextrorphan O-Glucuronide | Dextrorphan O-Glucuronide [extracellular space] => Dextrorphan O-Glucuronide [cytosol] | several | - | 759913.3.1362.peg | -
DXOte: beta-glucuronidase reaction product export Dextrorphan | Dextrorphan [cytosol] => Dextrorphan [extracellular space] | several | - | - | -
EFV_GLCt: transport of D-Glucuronate Efavirenz Glucuronide | Efavirenz Glucuronide [extracellular space] => Efavirenz Glucuronide [cytosol] | several | - | 759913.3.1362.peg | -
EFVte: beta-glucuronidase reaction product export Efavirenz | Efavirenz [cytosol] => Efavirenz [extracellular space] | several | - | - | -
ELTR_GLCt: transport of D-Glucuronate Eltrombopag Glucuronide (M2) | Eltrombopag Glucuronide (M2) [extracellular space] => Eltrombopag Glucuronide (M2) [cytosol] | several | - | 759913.3.1362.peg | -
ELTR_M3t: transport of D-Glucuronate Eltrombopag M3 (Glucuronide Conjugate) | Eltrombopag M3 (Glucuronide Conjugate) [extracellular space] => Eltrombopag M3 (Glucuronide Conjugate) [cytosol] | several | - | 759913.3.1362.peg | -
ELTR_M4t: transport of D-Glucuronate Eltrombopag M4 (Glucuronide Conjugate) | Eltrombopag M4 (Glucuronide Conjugate) [extracellular space] => Eltrombopag M4 (Glucuronide Conjugate) [cytosol] | several | - | 759913.3.1362.peg | -
ELTRte: beta-glucuronidase reaction product export Eltrombopag | Eltrombopag [cytosol] => Eltrombopag [extracellular space] | several | - | - | -
ESTRADIOLte: beta-glucuronidase reaction product export estradiol | Estradiol c [cytosol] => Estradiol c [extracellular space] | several | - | - | -
ESTRADIOLup: Transport of estradiol-17-glucuronide | 17beta-estradiol 3-glucosiduronic acid [extracellular space] => 17beta-estradiol 3-glucosiduronic acid [cytosol] | several | - | 759913.3.1362.peg | -
ESTRIOLte: beta-glucuronidase reaction product export estriol | Estriol c [cytosol] => Estriol c [extracellular space] | several | - | - | -
ESTRONEt: beta-glucuronidase reaction product export estrone | Estrone cytosol [cytosol] => Estrone cytosol [extracellular space] | several | - | - | -
ESTRONEup: Transport of Estrone-3-glucuronide | estrone 3-glucosiduronic acid [extracellular space] => estrone 3-glucosiduronic acid [cytosol] | several | - | 759913.3.1362.peg | -
ETOHt2r: ethanol reversible transport via proton symport | Ethanol [extracellular space] + H+ [extracellular space] <=> Ethanol [cytosol] + H+ [cytosol] | several | - | - | -
EZTMB_GLCt: transport of D-Glucuronate Ezetimibe Glucuronide | Ezetimibe Glucuronide [extracellular space] => Ezetimibe Glucuronide [cytosol] | several | - | 759913.3.1362.peg | -
EZTMBte: beta-glucuronidase reaction product export Ezetimibe | Ezetimibe [cytosol] => Ezetimibe [extracellular space] | several | - | - | -
FE2abc: iron (II) transport via ABC system | ATP [cytosol] + Fe2+ [extracellular space] + H2O [cytosol] => ADP [cytosol] + Fe2+ [cytosol] + H+ [cytosol] + phosphate [cytosol] | several | - | SDSE_RS18080 or WP_015057877.1 | -
FE3abc: iron (III) transport via ABC system | ATP [cytosol] + Fe3+ [extracellular space] + H2O [cytosol] => ADP [cytosol] + Fe3+ [cytosol] + H+ [cytosol] + phosphate [cytosol] | several | 3.6.3.30 | - | -
FOLABCCte: Folate Transport by ABCa11 | ATP [cytosol] + Folate [cytosol] + H2O [cytosol] => ADP [cytosol] + Folate [extracellular space] + H+ [cytosol] + phosphate [cytosol] | several | - | 759913.3.2153_26.peg or 759913.3.2154_27.peg or 759913.3.2155_27.peg | -
FORt: formate transport via diffusion | Formate [extracellular space] <=> Formate [cytosol] | several | - | - | -
FRUpts: D-fructose transport via PEP:Pyr PTS | D-Fructose [extracellular space] + Phosphoenolpyruvate [cytosol] => D-Fructose 1-phosphate [cytosol] + Pyruvate [cytosol] | several | - | SDSE_RS14620 and unknown gene and SDSE_RS14620 and SDSE_RS14620 and SDSE_RS17450 | -
FVSGLUCt: transport of D-Glucuronate fluvstatin-glucuronide | fluvstatin-glucuronide [extracellular space] => fluvstatin-glucuronide [cytosol] | several | - | 759913.3.1362.peg | -
FVSTETGLUt: transport of D-Glucuronate des-isopropyl-dihydro-fluvastatin-tetranor-glucuronide | des-isopropyl-dihydro-fluvastatin-tetranor-glucuronide [extracellular space] => des-isopropyl-dihydro-fluvastatin-tetranor-glucuronide [cytosol] | several | - | 759913.3.1362.peg | -
FVSTETte: beta-glucuronidase reaction product export des-isopropyl-dihydro-fluvastatin-tetranor | des-isopropyl-dihydro-fluvastatin-tetranor [cytosol] => des-isopropyl-dihydro-fluvastatin-tetranor [extracellular space] | several | - | - | -
FVSte: beta-glucuronidase reaction product export fluvastatin | fluvastatin [cytosol] => fluvastatin [extracellular space] | several | - | - | -
GALTpts: Galactitol transport via PEP:Pyr PTS | galactitol [extracellular space] + Phosphoenolpyruvate [cytosol] => Galactitol 1-phosphate [cytosol] + Pyruvate [cytosol] | several | - | SDSE_RS17450 and SDSE_RS12115 and unknown gene and SDSE_RS12120 and unknown gene | -
GAMpts: D-glucosamine transport via PEP:Pyr PTS | D-Glucosamine [extracellular space] + Phosphoenolpyruvate [cytosol] => D-Glucosamine 6-phosphate [cytosol] + Pyruvate [cytosol] | several | - | unknown gene and SDSE_RS17450 | -
GBBTNabc: gbbtn[c] ABC transport | ATP [cytosol] + gamma-butyrobetaine [extracellular space] + H2O [cytosol] => ADP [cytosol] + gamma-butyrobetaine [cytosol] + H+ [cytosol] + phosphate [cytosol] | several | - | SDSE_RS20405 and SDSE_RS20400 and SDSE_RS20400 | -
GCALDt: Glycoaldehydye reversible transport | glycolaldehyde [extracellular space] <=> glycolaldehyde [cytosol] | several | - | - | -
GLC3MEACPt: transport of D-Glucuronate glucuronide-conjugate of 3-methoxy-acetaminophen | glucuronide-conjugate of 3-methoxy-acetaminophen [extracellular space] => glucuronide-conjugate of 3-methoxy-acetaminophen [cytosol] | several | - | 759913.3.1362.peg | -
GLCURt2r: glucuronate transport in via proton symport | D-glucuronate [extracellular space] + H+ [extracellular space] <=> D-glucuronate [cytosol] + H+ [cytosol] | several | - | - | -
GLCabc: D-glucose transport via ABC system | ATP [cytosol] + D-glucose [extracellular space] + H2O [cytosol] => ADP [cytosol] + D-glucose [cytosol] + H+ [cytosol] + phosphate [cytosol] | several | 3.6.3.17 | (SDSE_RS18720 and SDSE_RS18710 and SDSE_RS18715) or SDSE_RS11820 | -
GLCpts: D-glucose transport via PEP:Pyr PTS | D-glucose [extracellular space] + Phosphoenolpyruvate [cytosol] => D-Glucose 6-phosphate [cytosol] + Pyruvate [cytosol] | several | - | (unknown gene and SDSE_RS17450 and unknown genes or (SDSE_RS11755 and SDSE_RS11755) | -
GLTMN_GLCt: transport of D-Glucuronate Galantamine Glucuronide | Galantamine Glucuronide [extracellular space] => Galantamine Glucuronide [cytosol] | several | - | 759913.3.1362.peg | -
GLTMNte: beta-glucuronidase reaction product export Galantamine | Galantamine [cytosol] => Galantamine [extracellular space] | several | - | - | -
GLYASNabc: Glycyl-L-asparagine transport via ABC system | ATP [cytosol] + Glycyl-L-asparagine [extracellular space] + H2O [cytosol] => ADP [cytosol] + Glycyl-L-asparagine [cytosol] + H+ [cytosol] + phosphate [cytosol] | several | - | (SDSE_RS20005 or SDSE_RS12380) or (SDSE_RS12370 or SDSE_RS20015) or (SDSE_RS20010 or SDSE_RS12375) or (SDSE_RS12360 or SDSE_RS20025) | -
GLYASPabc: Glycyl-L-aspartate transport via ABC system | ATP [cytosol] + Glycyl-L-aspartate [extracellular space] + H2O [cytosol] => ADP [cytosol] + Glycyl-L-aspartate [cytosol] + H+ [cytosol] + phosphate [cytosol] | several | - | (SDSE_RS12380 or SDSE_RS20005) or (SDSE_RS20015 or SDSE_RS12370) or (SDSE_RS12375 or SDSE_RS20010) or (SDSE_RS12360 or SDSE_RS20025) | -
GLYBabc: Glycine betaine transport via ABC system | ATP [cytosol] + glycine betaine [extracellular space] + H2O [cytosol] => ADP [cytosol] + glycine betaine [cytosol] + H+ [cytosol] + phosphate [cytosol] | several | - | (SDSE_RS20400 and SDSE_RS20405 and SDSE_RS20400) or SDSE_RS14985 or SDSE_RS14990 or SDSE_RS20405 | -
GLYC3Pti: glycerol-3-phosphate transport in via proton symport irreversible | Glycerol 3-phosphate [extracellular space] + H+ [extracellular space] => Glycerol 3-phosphate [cytosol] + H+ [cytosol] | several | - | SDSE_RS13000 or WP_003054334.1 | -
GLYCYSabc: Gly-Cys ABC transporter | ATP [cytosol] + Gly-Cys [extracellular space] + H2O [cytosol] => ADP [cytosol] + Gly-Cys [cytosol] + H+ [cytosol] + phosphate [cytosol] | several | - | (SDSE_RS12380 or SDSE_RS20005) or (SDSE_RS12370 or SDSE_RS20015) or (SDSE_RS20010 or SDSE_RS12375) or (SDSE_RS20025 or SDSE_RS12360) | -
GLYCt: Glycerol Transport via Channel | Glycerol [cytosol] <=> Glycerol [extracellular space] | several | - | SDSE_RS13365 or SDSE_RS19165 | -
GLYGLNabc: Glycyl-L-glutamine transport via ABC system | ATP [cytosol] + Glycyl-L-glutamine [extracellular space] + H2O [cytosol] => ADP [cytosol] + Glycyl-L-glutamine [cytosol] + H+ [cytosol] + phosphate [cytosol] | several | - | (SDSE_RS12380 or SDSE_RS20005) or (SDSE_RS20015 or SDSE_RS12370) or (SDSE_RS20010 or SDSE_RS12375) or (SDSE_RS12360 or SDSE_RS20025) | -
GLYGLUabc: Glycyl-L-glutamate transport via ABC system | ATP [cytosol] + Glycyl-L-glutamate [extracellular space] + H2O [cytosol] => ADP [cytosol] + Glycyl-L-glutamate [cytosol] + H+ [cytosol] + phosphate [cytosol] | several | - | (SDSE_RS20005 or SDSE_RS12380) or (SDSE_RS12370 or SDSE_RS20015) or (SDSE_RS12375 or SDSE_RS20010) or (SDSE_RS12360 or SDSE_RS20025) | -
GLYLEUPEPT1tc: Transport of Glycylleucine by the Apical Pept1 Amino Acid Transporters | Glycylleucine [extracellular space] + H+ [extracellular space] => Glycylleucine [cytosol] + H+ [cytosol] | several | - | (SDSE_RS20005 or SDSE_RS12380) or (SDSE_RS12370 or SDSE_RS20015) or (SDSE_RS12375 or SDSE_RS20010) or (SDSE_RS12360 or SDSE_RS20025) | -
GLYMETabc: Glycyl-L-methionine transport via ABC system | ATP [cytosol] + Glycyl-L-methionine [extracellular space] + H2O [cytosol] => ADP [cytosol] + Glycyl-L-methionine [cytosol] + H+ [cytosol] + phosphate [cytosol] | several | - | (SDSE_RS20005 or SDSE_RS12380) or (SDSE_RS20015 or SDSE_RS12370) or (SDSE_RS12375 or SDSE_RS20010) or (SDSE_RS20025 or SDSE_RS12360) | -
GLYPHEabc: Glycyl-L-phenylalanine transport via ABC system | ATP [cytosol] + Glycylphenylalanine [extracellular space] + H2O [cytosol] => ADP [cytosol] + Glycylphenylalanine [cytosol] + H+ [cytosol] + phosphate [cytosol] | several | - | (SDSE_RS20005 or SDSE_RS12380) or (SDSE_RS20015 or SDSE_RS12370) or (SDSE_RS20010 or SDSE_RS12375) or (SDSE_RS20025 or SDSE_RS12360) | -
GLYPROabc: Glycyl-L-proline transport via ABC system | ATP [cytosol] + Glycylproline [extracellular space] + H2O [cytosol] => ADP [cytosol] + Glycylproline [cytosol] + H+ [cytosol] + phosphate [cytosol] | several | - | (SDSE_RS12380 or SDSE_RS20005) or (SDSE_RS20015 or SDSE_RS12370) or (SDSE_RS12375 or SDSE_RS20010) or (SDSE_RS12360 or SDSE_RS20025) | -
GLYTYRabc: Glycyl-L-tyrosine transport via ABC system | ATP [cytosol] + Glycyl-L-tyrosine [extracellular space] + H2O [cytosol] => ADP [cytosol] + Glycyl-L-tyrosine [cytosol] + H+ [cytosol] + phosphate [cytosol] | several | - | (SDSE_RS20005 or SDSE_RS12380) or (SDSE_RS20015 or SDSE_RS12370) or (SDSE_RS20010 or SDSE_RS12375) or (SDSE_RS12360 or SDSE_RS20025) | -
GMFL_GLCt: transport of D-Glucuronate Gemfibrozil 1-O-Beta-Glucuronide | Gemfibrozil 1-O-Beta-Glucuronide [extracellular space] => Gemfibrozil 1-O-Beta-Glucuronide [cytosol] | several | - | 759913.3.1362.peg | -
GMFL_MIII_GLCt: transport of D-Glucuronate M3 Glucuronide | M3 Glucuronide [extracellular space] => M3 Glucuronide [cytosol] | several | - | 759913.3.1362.peg | -
GMFL_MIIIte: beta-glucuronidase reaction product export Gemfibrozil M3 (Benzoic Acid Metabolite) | Gemfibrozil M3 (Benzoic Acid Metabolite) [cytosol] => Gemfibrozil M3 (Benzoic Acid Metabolite) [extracellular space] | several | - | - | -
GMFL_MII_GLCt: transport of D-Glucuronate M2 Glucuronide | M2 Glucuronide [extracellular space] => M2 Glucuronide [cytosol] | several | - | 759913.3.1362.peg | -
GMFL_MIIte: beta-glucuronidase reaction product export Gemfibrozil M2 (Benzyl Alcohol Metabolite) | Gemfibrozil M2 (Benzyl Alcohol Metabolite) [cytosol] => Gemfibrozil M2 (Benzyl Alcohol Metabolite) [extracellular space] | several | - | - | -
GMFL_MI_GLCt: transport of D-Glucuronate M1 Glucuronide | M1 Glucuronide [extracellular space] => M1 Glucuronide [cytosol] | several | - | 759913.3.1362.peg | -
GMFL_MIte: beta-glucuronidase reaction product export Gemfibrozil M1 (4-Ring Hydroxylated Metabolite) | Gemfibrozil M1 (4-Ring Hydroxylated Metabolite) [cytosol] => Gemfibrozil M1 (4-Ring Hydroxylated Metabolite) [extracellular space] | several | - | - | -
GMFLte: beta-glucuronidase reaction product export Gemfibrozil | Gemfibrozil [cytosol] => Gemfibrozil [extracellular space] | several | - | - | -
GTACMPt: transport of D-Glucuronate glucuronide-thiomethyl-acetaminophen conjugate | glucuronide-thiomethyl-acetaminophen conjugate [extracellular space] => glucuronide-thiomethyl-acetaminophen conjugate [cytosol] | several | - | 759913.3.1362.peg | -
H2Ot: H2O Transport via Diffusion | H2O [extracellular space] <=> H2O [cytosol] | several | - | - | -
HEMEti: Heme transport via ABC system | ATP [cytosol] + H2O [cytosol] + Protoheme [extracellular space] => ADP [cytosol] + H+ [cytosol] + Protoheme [cytosol] + phosphate [cytosol] | several | 3.6.3.41 | - | -
HG2abc: Mercury (Hg+2) ABC transporter | ATP [cytosol] + H2O [cytosol] + Hg2+ [cytosol] => ADP [cytosol] + H+ [cytosol] + Hg2+ [extracellular space] + phosphate [cytosol] | several | - | SDSE_RS17985 | -
HISCAT1: Transport of L-Histidine by Y+ Transporter | L-histidine [cytosol] <=> L-histidine [extracellular space] | several | - | 759913.3.1710_16.peg | -
HMPyrABC: Hydroxymethylpyrimidine transport via ABC | 4-Amino-5-hydroxymethyl-2-methylpyrimidine [extracellular space] + ATP [cytosol] + H2O [cytosol] => 4-Amino-5-hydroxymethyl-2-methylpyrimidine [cytosol] + ADP [cytosol] + H+ [cytosol] + phosphate [cytosol] | several | - | 759913.3.279.peg | -
HST_37_DIGLCt: transport of D-Glucuronate Hesperetin 3 7-Diglucuronide | Hesperetin 3,7-Diglucuronide [extracellular space] => Hesperetin 3,7-Diglucuronide [cytosol] | several | - | 759913.3.1362.peg | -
HST_3GLC_7St: transport of D-Glucuronate Hesperetin 3-O-Glucuronide 7-Sulfate | Hesperetin 3-O-Glucuronide 7-Sulfate [extracellular space] => Hesperetin 3-O-Glucuronide 7-Sulfate [cytosol] | several | - | 759913.3.1362.peg | -
HST_3_Ste: beta-glucuronidase reaction product export Hesperetin 3-O-Sulfate | Hesperetin 3-O-Sulfate [cytosol] => Hesperetin 3-O-Sulfate [extracellular space] | several | - | - | -
HST_7GLC_3St: transport of D-Glucuronate Hesperetin 7-O-Glucuronide 3-Sulfate | Hesperetin 7-O-Glucuronide 3-Sulfate [extracellular space] => Hesperetin 7-O-Glucuronide 3-Sulfate [cytosol] | several | - | 759913.3.1362.peg | -
HST_7_Ste: beta-glucuronidase reaction product export Hesperetin 7-O-Sulfate | Hesperetin 7-O-Sulfate [cytosol] => Hesperetin 7-O-Sulfate [extracellular space] | several | - | - | -
HSTte: beta-glucuronidase reaction product export Hesperetin | Hesperetin [cytosol] => Hesperetin [extracellular space] | several | - | - | -
IBUPGLUCt: transport of D-Glucuronate ibuprofen acyl glucuronide | ibuprofen acyl glucuronide [extracellular space] => ibuprofen acyl glucuronide [cytosol] | several | - | 759913.3.1362.peg | -
IBUP_Ste: beta-glucuronidase reaction product export ibuprofen-S | ibuprofen-S [cytosol] => ibuprofen-S [extracellular space] | several | - | - | -
ILEabc: L-isoleucine transport via ABC system | ATP [cytosol] + H2O [cytosol] + L-isoleucine [extracellular space] => ADP [cytosol] + H+ [cytosol] + L-isoleucine [cytosol] + phosphate [cytosol] | several | - | 759913.3.400_22.peg or 759913.3.401_23.peg or 759913.3.402_26.peg or 759913.3.403_25.peg or 759913.3.404_24.peg | -
ILEt2r: L-isoleucine reversible transport via proton symport | H+ [extracellular space] + L-isoleucine [extracellular space] <=> H+ [cytosol] + L-isoleucine [cytosol] | several | - | SDSE_RS12965 or SDSE_RS12535 | -
ILEt4: Transport of L-Isoleucine  via Sodium Symport | L-isoleucine [extracellular space] + Sodium [extracellular space] => L-isoleucine [cytosol] + Sodium [cytosol] | several | - | 759913.3.342_27.peg or 759913.3.432_27.peg | -
IMN_GLCt: transport of D-Glucuronate Indomethacin Glucuronide | Indomethacin Glucuronide [extracellular space] => Indomethacin Glucuronide [cytosol] | several | - | 759913.3.1362.peg | -
IMNte: beta-glucuronidase reaction product export Indomethacin | Indomethacin [cytosol] => Indomethacin [extracellular space] | several | - | - | -
INV_M1t: transport of D-Glucuronate Indanyl Glucuronide M1 | Indanyl Glucuronide M1 [extracellular space] => Indanyl Glucuronide M1 [cytosol] | several | - | 759913.3.1362.peg | -
INVte: beta-glucuronidase reaction product export Indinavir | Indinavir [cytosol] => Indinavir [extracellular space] | several | - | - | -
ISOSORBIDE_5MN_GLCt: transport of D-Glucuronate Isosorbide 5-Mononitrate 2-Beta-D-Glucuronide | Isosorbide 5-Mononitrate 2-Beta-D-Glucuronide [extracellular space] => Isosorbide 5-Mononitrate 2-Beta-D-Glucuronide [cytosol] | several | - | 759913.3.1362.peg | -
ISOSORBIDE_5MNte: beta-glucuronidase reaction product export Isosorbide 5-Mononitrate | Isosorbide 5-Mononitrate [cytosol] => Isosorbide 5-Mononitrate [extracellular space] | several | - | - | -
KPROFEN_GLCt: transport of D-Glucuronate Ketoprofen Glucuronide | Ketoprofen Glucuronide [extracellular space] => Ketoprofen Glucuronide [cytosol] | several | - | 759913.3.1362.peg | -
KPROFENte: beta-glucuronidase reaction product export Ketoprofen (2-(3-Benzoylphenyl)Propionic Acid) | Ketoprofen (2-(3-Benzoylphenyl)Propionic Acid) [cytosol] => Ketoprofen (2-(3-Benzoylphenyl)Propionic Acid) [extracellular space] | several | - | - | -
LCTSabc: lactose transport via ABC system (import) | ATP [cytosol] + H2O [cytosol] + Lactose [extracellular space] => ADP [cytosol] + H+ [cytosol] + Lactose [cytosol] + phosphate [cytosol] | several | - | - | -
LEUabc: L-leucine transport via ABC system | ATP [cytosol] + H2O [cytosol] + L-leucine [extracellular space] => ADP [cytosol] + H+ [cytosol] + L-leucine [cytosol] + phosphate [cytosol] | several | - | 759913.3.400_22.peg or 759913.3.401_23.peg or 759913.3.402_26.peg or 759913.3.403_25.peg or 759913.3.404_24.peg | -
LEUt2r: L-leucine reversible transport via proton symport | H+ [extracellular space] + L-leucine [extracellular space] <=> H+ [cytosol] + L-leucine [cytosol] | several | - | SDSE_RS12965 or SDSE_RS12535 | -
LEUt4: Transport of L-Leucine via Sodium Symport | L-leucine [extracellular space] + Sodium [extracellular space] => L-leucine [cytosol] + Sodium [cytosol] | several | - | 759913.3.342_27.peg or 759913.3.432_27.peg | -
LST4EXPte: beta-glucuronidase reaction product export Losartan-E3174/ losartan-M6 | Losartan-E3174/ losartan-M6 [cytosol] => Losartan-E3174/ losartan-M6 [extracellular space] | several | - | - | -
LSTN1GLUCt: transport of D-Glucuronate Losartan-N1-glucuronide | Losartan-N1-glucuronide [extracellular space] => Losartan-N1-glucuronide [cytosol] | several | - | 759913.3.1362.peg | -
LSTNM4t: transport of D-Glucuronate Losartan-M4 (glucuronide derivative) | Losartan-M4 (glucuronide derivative) [extracellular space] => Losartan-M4 (glucuronide derivative) [cytosol] | several | - | 759913.3.1362.peg | -
LSTNM7t: transport of D-Glucuronate Losartan-N2-glucuronide / Losartan-M7 | Losartan-N2-glucuronide / Losartan-M7 [extracellular space] => Losartan-N2-glucuronide / Losartan-M7 [cytosol] | several | - | 759913.3.1362.peg | -
LSTNte: beta-glucuronidase reaction product export Losartan | Losartan [cytosol] => Losartan [extracellular space] | several | - | - | -
LYSt2r: L-lysine reversible transport via proton symport | H+ [extracellular space] + L-lysine [extracellular space] <=> H+ [cytosol] + L-lysine [cytosol] | several | - | 759913.3.299_25.peg | -
L_LACt2r: L-Lactate Reversible Transport via Proton Symport | H+ [extracellular space] + L-lactate [extracellular space] <=> H+ [cytosol] + L-lactate [cytosol] | several | - | SDSE_RS12920 | -
MALTHXabc: maltohexaose transport via ABC system | ATP [cytosol] + H2O [cytosol] + Maltohexaose [extracellular space] => ADP [cytosol] + H+ [cytosol] + Maltohexaose [cytosol] + phosphate [cytosol] | several | - | SDSE_RS16605 or SDSE_RS16610 or (SDSE_RS16600 or SDSE_RS16640) | -
MALTTRabc: Maltotriose transport via ABC system | ATP [cytosol] + H2O [cytosol] + maltotriose [extracellular space] => ADP [cytosol] + H+ [cytosol] + maltotriose [cytosol] + phosphate [cytosol] | several | 3.6.3 | SDSE_RS16610 and (SDSE_RS16640 or SDSE_RS16600) and SDSE_RS16605 and unknown gene | -
MALTabc: maltose transport via ABC system | ATP [cytosol] + H2O [cytosol] + Maltose [extracellular space] => ADP [cytosol] + H+ [cytosol] + Maltose [cytosol] + phosphate [cytosol] | several | 3.6.3.19 | (SDSE_RS18720 and SDSE_RS18710 and SDSE_RS18715) or SDSE_RS11820 or ((SDSE_RS16640 or SDSE_RS16600) and SDSE_RS16610 and SDSE_RS16605) | -
MALTpts: maltose transport via PEP:Pyr PTS | Maltose [extracellular space] + Phosphoenolpyruvate [cytosol] => Maltose 6-phosphate [cytosol] + Pyruvate [cytosol] | several | - | SDSE_RS11755 and SDSE_RS17450 and SDSE_RS11755 and unknown gene | -
MANpts: D-mannose transport via PEP:Pyr PTS | D-Mannose [extracellular space] + Phosphoenolpyruvate [cytosol] => D-Mannose 6-phosphate [cytosol] + Pyruvate [cytosol] | several | - | (SDSE_RS16185 or SDSE_RS19405) or (unknown gene and (SDSE_RS19395 or SDSE_RS14000) and SDSE_RS17450 and SDSE_RS19400 and (SDSE_RS19395 or SDSE_RS14000)) | -
MDZGLCt: transport of D-Glucuronate Midazolam-glucuronide | Midazolam-Glucuronide [extracellular space] => Midazolam-Glucuronide [cytosol] | several | - | 759913.3.1362.peg | -
MDZ_GLCt: transport of D-Glucuronate Midazolam Glucuronide | Midazolam Glucuronide [extracellular space] => Midazolam Glucuronide [cytosol] | several | - | 759913.3.1362.peg | -
MDZte: beta-glucuronidase reaction product export Midazolam | Midazolam [cytosol] => Midazolam [extracellular space] | several | - | - | -
METALAabc: L-methionyl-L-alanine transport via ABC system | ATP [cytosol] + H2O [cytosol] + L-methionyl-L-alanine [extracellular space] => ADP [cytosol] + H+ [cytosol] + L-methionyl-L-alanine [cytosol] + phosphate [cytosol] | several | - | (SDSE_RS20005 or SDSE_RS12380) or (SDSE_RS12370 or SDSE_RS20015) or (SDSE_RS12375 or SDSE_RS20010) or (SDSE_RS12360 or SDSE_RS20025) | -
METDabc: D-methionine transport via ABC system | ATP [cytosol] + H2O [cytosol] + D-Methionine [extracellular space] => ADP [cytosol] + H+ [cytosol] + D-Methionine [cytosol] + phosphate [cytosol] | several | - | unknown gene and (SDSE_RS12510 or SDSE_RS12515 or SDSE_RS17910) and (SDSE_RS17915 or SDSE_RS12530) | -
METSOX1abc: L-methionine S-oxide transport via ABC system | ATP [cytosol] + H2O [cytosol] + L-Methionine Sulfoxide [extracellular space] => ADP [cytosol] + H+ [cytosol] + L-Methionine Sulfoxide [cytosol] + phosphate [cytosol] | several | - | (SDSE_RS17910 or SDSE_RS12515 or SDSE_RS12510) and unknown gene and (SDSE_RS17915 or SDSE_RS12530) | -
METSOX2abc: L-methionine R-oxide transport via ABC system | ATP [cytosol] + H2O [cytosol] + L-methionine-R-sulfoxide [extracellular space] => ADP [cytosol] + H+ [cytosol] + L-methionine-R-sulfoxide [cytosol] + phosphate [cytosol] | several | - | unknown gene and (SDSE_RS12515 or SDSE_RS12510 or SDSE_RS17910) and (SDSE_RS12530 or SDSE_RS17915) | -
METabc: L-methionine transport via ABC system | ATP [cytosol] + H2O [cytosol] + L-methionine [extracellular space] => ADP [cytosol] + H+ [cytosol] + L-methionine [cytosol] + phosphate [cytosol] | several | - | 759913.3.1229_25.peg or 759913.3.1476_25.peg or 759913.3.1477_24.peg or 759913.3.1478_23.peg or 759913.3.1726_23.peg or 759913.3.252_23.peg or 759913.3.337_25.peg or 759913.3.338_25.peg or 759913.3.340_23.peg or 759913.3.341_24.peg | -
MISO_GLCt: transport of D-Glucuronate Misonidazole Glucuronide | Misonidazole Glucuronide [extracellular space] => Misonidazole Glucuronide [cytosol] | several | - | 759913.3.1362.peg | -
MISOte: beta-glucuronidase reaction product export Misonidazole | Misonidazole [cytosol] => Misonidazole [extracellular space] | several | - | - | -
MK7te: Menaquinone secretion (menaquinone 7) | Menaquinone 7 [extracellular space] => Menaquinone 7 [cytosol] | several | - | - | -
MNLpts: mannitol transport via PEP:Pyr PTS | D-Mannitol [extracellular space] + Phosphoenolpyruvate [cytosol] => D-Mannitol 1-phosphate [cytosol] + Pyruvate [cytosol] | several | - | SDSE_RS17450 and unknown genes | -
MNabc: manganese transport via ABC system | ATP [cytosol] + H2O [cytosol] + Mn2+ [extracellular space] => ADP [cytosol] + H+ [cytosol] + Mn2+ [cytosol] + phosphate [cytosol] | several | 3.6.3.35 | SDSE_RS13040 and SDSE_RS13030 and unknown gene and SDSE_RS13035 | -
MRPHN_3GLCt: transport of D-Glucuronate Morphine 3-Glucuronide | Morphine 3-Glucuronide [extracellular space] => Morphine 3-Glucuronide [cytosol] | several | - | 759913.3.1362.peg | -
MRPHN_6GLCt: transport of D-Glucuronate Morphine 6-Glucuronide | Morphine 6-Glucuronide [extracellular space] => Morphine 6-Glucuronide [cytosol] | several | - | 759913.3.1362.peg | -
MRPHNte: beta-glucuronidase reaction product export Morphine | Morphine [cytosol] => Morphine [extracellular space] | several | - | - | -
MTZ_GLCt: transport of D-Glucuronate Metronidazole Beta-D-Glucuronide | Metronidazole Beta-D-Glucuronide [extracellular space] => Metronidazole Beta-D-Glucuronide [cytosol] | several | - | 759913.3.1362.peg | -
MTZte: beta-glucuronidase reaction product export Metronidazole | Metronidazole [cytosol] => Metronidazole [extracellular space] | several | - | - | -
NACabc: Nicotinic acid transport in via ABC transporter | ATP [cytosol] + H2O [cytosol] + Nicotinate [extracellular space] => ADP [cytosol] + H+ [cytosol] + Nicotinate [cytosol] + phosphate [cytosol] | several | - | 759913.3.1488.peg | -
NAt3_1: Sodium Proton Antiporter (H:Na Is 1:1) | H+ [extracellular space] + Sodium [cytosol] <=> H+ [cytosol] + Sodium [extracellular space] | several | - | SDSE_RS15230 or (SDSE_RS15230 and unknown gene) | -
NH4tb: Transport of Ammonium ion | Ammonium [extracellular space] <=> Ammonium [cytosol] | several | 3.2.1.18 | - | -
NMNP: NMN permease | NMN [extracellular space] => NMN [cytosol] | several | - | 759913.3.1213_8.peg | -
NSLDP_M5_GLCt: transport of D-Glucuronate Nisoldipine (M5) Glucuronide | Nisoldipine (M5) Glucuronide [extracellular space] => Nisoldipine (M5) Glucuronide [cytosol] | several | - | 759913.3.1362.peg | -
NSLDP_M5te: beta-glucuronidase reaction product export Nisoldipine (M5) | Nisoldipine (M5) [cytosol] => Nisoldipine (M5) [extracellular space] | several | - | - | -
NVERP_GLCt: transport of D-Glucuronate Norverapamil Glucuronide | Norverapamil Glucuronide [extracellular space] => Norverapamil Glucuronide [cytosol] | several | - | 759913.3.1362.peg | -
NVERPte: beta-glucuronidase reaction product export Norverapamil | Norverapamil [cytosol] => Norverapamil [extracellular space] | several | - | - | -
N_OH_PHTN_GLCt: transport of D-Glucuronate N-Hydroxylated Phenacetin Glucuronide | N-Hydroxylated Phenacetin Glucuronide [extracellular space] => N-Hydroxylated Phenacetin Glucuronide [cytosol] | several | - | 759913.3.1362.peg | -
N_OH_PHTNte: beta-glucuronidase reaction product export N-Hydroxylated Phenacetin | N-Hydroxylated Phenacetin [cytosol] => N-Hydroxylated Phenacetin [extracellular space] | several | - | - | -
O2t5i: O2 transport in via diffusion | O2 [extracellular space] => O2 [cytosol] | several | - | - | -
ODSM_EGLTMN_GLCt: transport of D-Glucuronate O-Desmethylepigalantamine Glucuronide | O-Desmethylepigalantamine Glucuronide [extracellular space] => O-Desmethylepigalantamine Glucuronide [cytosol] | several | - | 759913.3.1362.peg | -
ODSM_EGLTMNte: beta-glucuronidase reaction product export O-Desmethylepigalantamine | O-Desmethylepigalantamine [cytosol] => O-Desmethylepigalantamine [extracellular space] | several | - | - | -